Valine, leucine and isoleucine biosynthesis in Kamptonema formosum PCC 6407
Subsystem of Oscillatoria_formosa_PCC_6407_net_KBase_model (jackmeersman/ComputationalBiologyResearch), a genome-scale metabolic model of Kamptonema formosum PCC 6407. It holds 11 reactions and 10 genes.
The model file names no subsystems; reactions are grouped by the subsystem or pathway that their identifiers have in BiGG, VMH, KEGG or MetaCyc, so a group may be only a fragment of its pathway.

1. (S)-2-Aceto-2-hydroxybutanoate:NADP+ oxidoreductase (isomerizing), EC 1.1.1.86, 5.4.99.3
   2-Aceto-2-hydroxybutanoate <-> (R)-3-Hydroxy-3-methyl-2-oxopentanoate  (cytosol_0)
   Genes: ((kb|g.32187.CDS.2088)) or ((kb|g.32187.CDS.2088))

2. 2 3 Dihydroxy 3 methylpentanoate NADP oxidoreductase isomerizing, EC 1.1.1.86
   NADP + 2,3-Dihydroxy-3-methylvalerate <-> NADPH + H+ + (R)-3-Hydroxy-3-methyl-2-oxopentanoate  (cytosol_0)
   Genes: ((kb|g.32187.CDS.2088)) or ((kb|g.32187.CDS.2088))

3. L-Valine:pyruvate aminotransferase, EC 2.6.1.66
   Pyruvate + L-Valine <-> L-Alanine + 3-Methyl-2-oxobutanoate  (cytosol_0)
   Genes: kb|g.32187.CDS.2647

4. acetyl CoA 3 methyl 2 oxobutanoate C acetyltransferase thioester hydrolysing carboxymethyl forming, EC 2.3.3.13, 4.1.3.12
   H2O + Acetyl-CoA + 3-Methyl-2-oxobutanoate -> CoA + H+ + 2-Isopropylmalate  (cytosol_0)
   Genes: kb|g.32187.CDS.5693 or kb|g.32187.CDS.181

5. 2-Isopropylmalate hydro-lyase, EC 4.2.1.33
   2-Isopropylmalate <-> H2O + 2-Isopropylmaleate  (cytosol_0)
   Genes: ((kb|g.32187.CDS.2620)) or ((kb|g.32187.CDS.5324 or kb|g.32187.CDS.458)) or ((kb|g.32187.CDS.2620) and (kb|g.32187.CDS.458 or kb|g.32187.CDS.5324))

6. 3-Isopropylmalate hydro-lyase, EC 4.2.1.33
   3-Isopropylmalate <-> H2O + 2-Isopropylmaleate  (cytosol_0)
   Genes: ((kb|g.32187.CDS.2620)) or ((kb|g.32187.CDS.5324 or kb|g.32187.CDS.458)) or ((kb|g.32187.CDS.2620) and (kb|g.32187.CDS.458 or kb|g.32187.CDS.5324))

7. 3-Isopropylmalate:NAD+ oxidoreductase, EC 1.1.1.85
   NAD + 3-Isopropylmalate <-> NADH + H+ + 2-isopropyl-3-oxosuccinate  (cytosol_0)
   Genes: ((kb|g.32187.CDS.4927 or kb|g.32187.CDS.71)) or ((kb|g.32187.CDS.71 or kb|g.32187.CDS.4927))

8. 2-Oxo-4-methyl-3-carboxypentanoate decarboxylation
   H+ + 2-isopropyl-3-oxosuccinate -> CO2 + 4MOP  (cytosol_0)
   Genes: kb|g.32187.CDS.4927 or kb|g.32187.CDS.71

9. 2 3 Dihydroxy 3 methylpentanoate hydro lyase, EC 4.2.1.9
   2,3-Dihydroxy-3-methylvalerate -> H2O + 3MOP  (cytosol_0)
   Genes: kb|g.32187.CDS.3749

10. 2R 3S 3 methylmalate NAD oxidoreductase, EC 1.1.1.85
   NADH + CO2 + 2-Oxobutyrate <-> NAD + D-erythro-3-Methylmalate  (cytosol_0)
   Genes: kb|g.32187.CDS.71 or kb|g.32187.CDS.4927

11. 2 3 Dihydroxy 3 methylbutanoate NADP oxidoreductase isomerizing, EC 1.1.1.86
   NADP + 2,3-Dihydroxy-isovalerate <-> NADPH + H+ + 2-Oxo-3-hydroxyisovalerate  (cytosol_0)
   Genes: ((kb|g.32187.CDS.2088)) or ((kb|g.32187.CDS.2088))

Genes: kb|g.32187.CDS.5693, kb|g.32187.CDS.181, kb|g.32187.CDS.2088, kb|g.32187.CDS.2647, kb|g.32187.CDS.2620, kb|g.32187.CDS.5324, kb|g.32187.CDS.458, kb|g.32187.CDS.4927, kb|g.32187.CDS.71, kb|g.32187.CDS.3749